Gut microbiome atlas model msp_0802: Phenylalanine metabolism
Organism: Bacteroidales bacterium H3 (metagenomic species pangenome msp_0802)
8 reactions.
The model file names no subsystems; reactions are grouped by the subsystem or pathway that their identifiers have in BiGG, VMH, KEGG or MetaCyc, so a group may be only a fragment of its pathway.

1. acetaldehyde:NAD+ oxidoreductase (CoA-acetylating), EC 1.2.1.10
   NAD + CoA + Acetaldehyde → NADH + Acetyl-CoA + H+  (cytosol)

2. L-Phenylalanine:2-oxoglutarate aminotransferase, EC 2.6.1.1, 2.6.1.1, 2.6.1.9, 2.6.1.5, 2.6.1.57, 2.6.1.58, 2.6.1.9
   2-Oxoglutarate + L-Phenylalanine ⇌ L-Glutamate + Phenylpyruvate  (cytosol)

3. S-Adenosyl-L-methionine:caffeoyl-CoA 3-O-methyltransferase, EC 2.1.1.104
   S-Adenosyl-L-methionine + Caffeoyl-CoA → S-Adenosyl-homocysteine + H+ + Feruloyl-CoA  (cytosol)

4. Phenylpropanoate:NAD+ delta2-oxidoreductase, EC 1.3.1.31
   NADH + H+ + (E)-Cinnamate → NAD + Phenylpropanoate  (cytosol)

5. 2-phenylacetamide amidohydrolase, EC 3.5.1.4
   H2O + H+ + 2-Phenylacetamide ⇌ NH3 + PACT  (cytosol)

6. Phenylacetate:CoA ligase, EC 6.2.1.30
   ATP + CoA + PACT → PPi + AMP + Phenylacetyl-CoA  (cytosol)

7. 2-hydroxy-6-ketonona-2,4-dienedioic acid hydrolase, EC 3.7.1.-
   H2O + 2-Hydroxy-6-oxonona-2,4-diene-1,9-dioate → Succinate + H+ + Oxopent-4-enoate  (cytosol)

8. 2-hydroxy-6-ketononotrienedioate hydrolase, EC 3.7.1.-
   H2O + 2-Hydroxy-6-ketononatrienedioate → H+ + Fumarate + Oxopent-4-enoate  (cytosol)